Lysine biosynthesis in Flavonifractor sp. An82
Subsystem of 1965660.0 (lanl/friendlyNets), a genome-scale metabolic model of Flavonifractor sp. An82. It holds 13 reactions and 12 genes.
The model file names no subsystems; reactions are grouped by the subsystem or pathway that their identifiers have in BiGG, VMH, KEGG or MetaCyc, so a group may be only a fragment of its pathway.

1. L-aspartate-4-semialdehyde hydro-lyase [adding pyruvate and cyclizing; (2S,4S)-4-hydroxy-2,3,4,5-tetrahydrodipicolinate-forming], EC 4.3.3.7
   Pyruvate + L-Aspartate4-semialdehyde ⇌ (2S,4S)-4-Hydroxy-2,3,4,5-tetrahydrodipicolinate + H2O + H+  (cytosol)
   Genes: WP_087333971.1

2. 2,3,4,5-tetrahydrodipicolinate:NADP+ 4-oxidoreductase
   H2O + NADP + tetrahydrodipicolinate ⇌ NADPH + H+ + (2S,4S)-4-Hydroxy-2,3,4,5-tetrahydrodipicolinate  (cytosol)
   Genes: WP_087333970.1

3. 2,3,4,5-tetrahydrodipicolinate:NAD+ 4-oxidoreductase, EC 1.17.1.8
   H2O + NAD + tetrahydrodipicolinate ⇌ NADH + H+ + (2S,4S)-4-Hydroxy-2,3,4,5-tetrahydrodipicolinate  (cytosol)
   Genes: WP_087333970.1

4. rxn03012, EC 3.5.99.-
   L-2-Amino-6-oxopimelate → H2O + H+ + tetrahydrodipicolinate  (cytosol)

5. 2,3,4,5-Tetrahydrodipicolinate:NADP+ oxidoreductase, EC 1.3.1.26
   NADP + tetrahydrodipicolinate ⇌ NADPH + H+ + Dihydrodipicolinate  (cytosol)
   Genes: WP_087333970.1

6. Acetyl-CoA:L-2,3,4,5-tetrahydrodipicolinate N2-acetyltransferase, EC 2.3.1.89
   H2O + Acetyl-CoA + tetrahydrodipicolinate → CoA + L-2-Acetamido-6-oxopimelate  (cytosol)

7. Acetyl-L,L-diaminopimelate aminotransferase, EC 2.6.1.-
   L-2-Acetamido-6-oxopimelate + L-Glutamate → 2-Oxoglutarate + N-acetyl-LL-2,6-diaminopimelate  (cytosol)

8. LL-2,6-diaminoheptanedioate:2-oxoglutarate aminotransferase, EC 2.6.1.83
   2-Oxoglutarate + LL-2,6-Diaminopimelate → tetrahydrodipicolinate + H2O + L-Glutamate + H+  (cytosol)
   Genes: WP_087338071.1

9. N6-Acetyl-LL-2,6-diaminoheptanedioate amidohydrolase, EC 3.5.1.47
   N-acetyl-LL-2,6-diaminopimelate + H2O ⇌ Acetate + LL-2,6-Diaminopimelate  (cytosol)
   Genes: WP_242956925.1 or WP_087338748.1

10. LL-2,6-Diaminoheptanedioate 2-epimerase, EC 5.1.1.7
   LL-2,6-Diaminopimelate ⇌ meso-2,6-Diaminopimelate  (cytosol)
   Genes: WP_087335754.1 or WP_087338068.1

11. UDP-N-acetylmuramoyl-L-alanyl-D-glutamate:(L)-meso-2,6-diaminoheptanedioate gamma-ligase (ADP-forming), EC 6.3.2.13
   UDP-N-acetylmuramoyl-L-alanyl-D-glutamate + ATP + meso-2,6-Diaminopimelate → ADP + Phosphate + H+ + UDP-N-acetylmuramoyl-L-alanyl-D-gamma-glutamyl-meso-2-6-diaminopimelate  (cytosol)
   Genes: WP_087337755.1 or WP_087334540.1

12. UDP-N-acetylmuramoyl-L-alanyl-D-glutamyl-meso-2,6-diaminoheptanedioate:D-alanyl-D-alanine ligase(ADP-forming), EC 6.3.2.10, 6.3.2.15
   ATP + Ala-Ala + UDP-N-acetylmuramoyl-L-alanyl-D-gamma-glutamyl-meso-2-6-diaminopimelate → ADP + Phosphate + H+ + UDP-N-acetylmuramoyl-L-alanyl-D-glutamyl-6-carboxy-L-lysyl-D-alanyl- D-alanine  (cytosol)
   Genes: WP_087338364.1

13. meso-2,6-diaminoheptanedioate carboxy-lyase (L-lysine-forming), EC 4.1.1.20
   H+ + meso-2,6-Diaminopimelate → CO2 + L-Lysine  (cytosol)
   Genes: WP_087338077.1 or WP_087335750.1

Genes: WP_087335754.1, WP_087338068.1, WP_242956925.1, WP_087338748.1, WP_087337755.1, WP_087334540.1, WP_087338077.1, WP_087335750.1, WP_087338071.1, WP_087338364.1, WP_087333970.1, WP_087333971.1